Shewanella_baltica_S4_bc04_testmultiplegenomes (TheMEMOLab/SalmonMicrobialGenomeAtlas_SMGA): Tryptophan metabolism
Organism: Shewanella baltica
10 reactions and 17 genes.

1. Acetyl Coenzyme A C-Acetyltransferase, EC 2.3.1.9
   2 Acetyl-CoA <-> Acetoacetyl-CoA + Coenzyme A  (cytosol)
   Genes: (Shewanella_baltica_S4_bc04__testmultiplegenomes.RAST.CDS.2109 or Shewanella_baltica_S4_bc04__testmultiplegenomes.RAST.CDS.24 or Shewanella_baltica_S4_bc04__testmultiplegenomes.RAST.CDS.25 or Shewanella_baltica_S4_bc04__testmultiplegenomes.RAST.CDS.2112 or Shewanella_baltica_S4_bc04__testmultiplegenomes.RAST.CDS.2111 or Shewanella_baltica_S4_bc04__testmultiplegenomes.RAST.CDS.2110) or (Shewanella_baltica_S4_bc04__testmultiplegenomes.RAST.CDS.3902 or Shewanella_baltica_S4_bc04__testmultiplegenomes.RAST.CDS.3901)

2. anthranilate synthase, EC 4.1.3.27
   chorismate + L-glutamine -> anthranilate + L-glutamate + proton + Pyruvate  (cytosol)
   Genes: Shewanella_baltica_S4_bc04__testmultiplegenomes.RAST.CDS.2189 and (Shewanella_baltica_S4_bc04__testmultiplegenomes.RAST.CDS.2191 or Shewanella_baltica_S4_bc04__testmultiplegenomes.RAST.CDS.2190)

3. anthranilate phosphoribosyltransferase, EC 2.4.2.18
   anthranilate + 5-Phospho-alpha-D-ribose 1-diphosphate -> Diphosphate + N-(5-Phospho-D-ribosyl)anthranilate  (cytosol)
   Genes: Shewanella_baltica_S4_bc04__testmultiplegenomes.RAST.CDS.2188

4. phosphoribosylanthranilate isomerase, EC 5.3.1.24
   N-(5-Phospho-D-ribosyl)anthranilate <-> 1-(2-Carboxyphenylamino)-1-deoxy-D-ribulose 5-phosphate  (cytosol)
   Genes: Shewanella_baltica_S4_bc04__testmultiplegenomes.RAST.CDS.2187

5. indole-3-glycerol-phosphate synthase, EC 4.1.1.48
   1-(2-Carboxyphenylamino)-1-deoxy-D-ribulose 5-phosphate + proton -> C-(3-Indolyl)-glycerol 3-phosphate + Carbon dioxide + Water  (cytosol)
   Genes: Shewanella_baltica_S4_bc04__testmultiplegenomes.RAST.CDS.2187

6. tryptophan synthase (indoleglycerol phosphate), EC 4.2.1.20
   C-(3-Indolyl)-glycerol 3-phosphate + L-serine -> Glyceraldehyde 3-phosphate + Water + L-tryptophan  (cytosol)
   Genes: (Shewanella_baltica_S4_bc04__testmultiplegenomes.RAST.CDS.2184 or Shewanella_baltica_S4_bc04__testmultiplegenomes.RAST.CDS.2183) and (Shewanella_baltica_S4_bc04__testmultiplegenomes.RAST.CDS.2185 or Shewanella_baltica_S4_bc04__testmultiplegenomes.RAST.CDS.2186)

7. (1S,2R)-1-C-(indol-3-yl)glycerol 3-phosphate
   C-(3-Indolyl)-glycerol 3-phosphate <-> Glyceraldehyde 3-phosphate + Indole  (cytosol)
   Genes: (Shewanella_baltica_S4_bc04__testmultiplegenomes.RAST.CDS.2185 or Shewanella_baltica_S4_bc04__testmultiplegenomes.RAST.CDS.2186) and (Shewanella_baltica_S4_bc04__testmultiplegenomes.RAST.CDS.2184 or Shewanella_baltica_S4_bc04__testmultiplegenomes.RAST.CDS.2183)

8. tryptophan synthase (indole), EC 4.2.1.122, 4.2.1.20
   Indole + L-serine -> Water + L-tryptophan  (cytosol)
   Genes: (Shewanella_baltica_S4_bc04__testmultiplegenomes.RAST.CDS.2184 or Shewanella_baltica_S4_bc04__testmultiplegenomes.RAST.CDS.2183) and (Shewanella_baltica_S4_bc04__testmultiplegenomes.RAST.CDS.2185 or Shewanella_baltica_S4_bc04__testmultiplegenomes.RAST.CDS.2186)

9. anthranilate synthase 2, EC 4.1.3.27
   chorismate + Ammonium -> anthranilate + Water + proton + Pyruvate  (cytosol)
   Genes: (Shewanella_baltica_S4_bc04__testmultiplegenomes.RAST.CDS.2190 or Shewanella_baltica_S4_bc04__testmultiplegenomes.RAST.CDS.2191) and Shewanella_baltica_S4_bc04__testmultiplegenomes.RAST.CDS.2189

10. Quinolinate Synthase (Eukaryotic)
   cis,cis-2-amino-3-(3-oxoprop-1-enyl)but-2-enedioate -> Water + proton + quinolinate(2-)  (cytosol)

Genes: Shewanella_baltica_S4_bc04__testmultiplegenomes.RAST.CDS.2109, Shewanella_baltica_S4_bc04__testmultiplegenomes.RAST.CDS.24, Shewanella_baltica_S4_bc04__testmultiplegenomes.RAST.CDS.25, Shewanella_baltica_S4_bc04__testmultiplegenomes.RAST.CDS.2112, Shewanella_baltica_S4_bc04__testmultiplegenomes.RAST.CDS.2111, Shewanella_baltica_S4_bc04__testmultiplegenomes.RAST.CDS.2110, Shewanella_baltica_S4_bc04__testmultiplegenomes.RAST.CDS.3902, Shewanella_baltica_S4_bc04__testmultiplegenomes.RAST.CDS.3901, Shewanella_baltica_S4_bc04__testmultiplegenomes.RAST.CDS.2188, Shewanella_baltica_S4_bc04__testmultiplegenomes.RAST.CDS.2189, Shewanella_baltica_S4_bc04__testmultiplegenomes.RAST.CDS.2191, Shewanella_baltica_S4_bc04__testmultiplegenomes.RAST.CDS.2190, Shewanella_baltica_S4_bc04__testmultiplegenomes.RAST.CDS.2187, Shewanella_baltica_S4_bc04__testmultiplegenomes.RAST.CDS.2184, Shewanella_baltica_S4_bc04__testmultiplegenomes.RAST.CDS.2183, Shewanella_baltica_S4_bc04__testmultiplegenomes.RAST.CDS.2185, Shewanella_baltica_S4_bc04__testmultiplegenomes.RAST.CDS.2186